Selenocompound metabolism in Methanothermobacter thermautotrophicus (strain ATCC 29096 / DSM 1053 / JCM 10044 / NBRC 100330 / Delta H)
Subsystem of Path2Models BMID000000141581, a genome-scale metabolic model of Methanothermobacter thermautotrophicus (strain ATCC 29096 / DSM 1053 / JCM 10044 / NBRC 100330 / Delta H). It holds 5 reactions and 4 genes.
The model assigns no subsystems; reactions are grouped by the KEGG pathway of their KEGG reaction, so a group may be only a fragment of its pathway. Arrows are two-way because the pipeline did not curate directions.

- 2 H(+) + 3 H2O + 3 NADP(+) + hydrogen selenide <-> 5 H(+) + selenous acid + 3 NADPH in the intracellular. Hydrogen selenide:NADP+ oxidoreductase (EC 1.8.1.2, 1.8.1.9), encoded by trxB.
- diphosphate(3-) + AMP + Sem-tRNA(Met) <-> L-selenomethionine + ATP + tRNA(Met) in the intracellular. Selenomethionine:tRNAMet ligase (AMP-forming) (EC 6.1.1.10), encoded by metG.
- 5 H(+) + L-selenomethionine + tetrahydropteroyltri-L-glutamate(4-) <-> 5 H(+) + selenohomocysteine + 5-methyltetrahydropteroyltri-L-glutamate(4-) in the intracellular. 5-methyltetrahydropteroyltri-L-glutamate:L-selenohomocysteine Se-methyltransferase (EC 2.1.1.13, 2.1.1.14), encoded by MTH_RS03635.
- H(+) + phosphate + L-selenocysteinyl-tRNA(Sec) <-> selenophosphate + L-seryl-tRNA(Sec) in the intracellular. selenophosphate:L-seryl-tRNASec selenium transferase (EC 2.9.1.1), encoded by MTH_RS09190.
- 2 H2O + 2 NADP(+) + methylselenol <-> 2 H(+) + Methylselenic acid + 2 NADPH in the intracellular. methaneselenol:NADP+ oxidoreductase (EC 1.8.1.9), encoded by trxB.

Genes: trxB, metG, MTH_RS09190, MTH_RS03635